Citric acid cycle in Acinetobacter baumannii AB 909 05
Subsystem of AGORA2 Acinetobacter baumannii AB 909 05, a genome-scale metabolic model of Acinetobacter baumannii AB 909 05, version 2.01. It holds 19 reactions and 21 genes.

reaction | equation | compartment | EC | gene rule | PMID
succinate dehyrdogenase | Flavin adenine dinucleotide reduced + Ubiquinone-8 ⇌ Flavin adenine dinucleotide oxidized + Ubiquinol-8 | cytosol | 1.3.99.1 | (B767_RS0105765 and B767_RS0105760) or B767_RS0105750 or B767_RS0105755 | -
3-Carboxy-1-hydroxypropyl-ThPP:lipoamide | 3-Carboxy-1-hydroxypropyl-ThPP + lipoamide ⇌ S-Succinyldihydrolipoamide + Thiamine diphosphate | cytosol | 1.2.4.2 | 1221271.3.1091_11.peg or 1221271.3.1092_12.peg or 1221271.3.1093_13.peg | -
2-oxoglutarate dehydrogenase | 2-Oxoglutarate + proton + Thiamine diphosphate → 3-Carboxy-1-hydroxypropyl-ThPP + Carbon dioxide | cytosol | 1.2.4.2 | 1221271.3.1091_11.peg or 1221271.3.1092_12.peg or 1221271.3.1093_13.peg | -
aconitase (half-reaction A, Citrate hydro-lyase) | Citrate ⇌ cis-Aconitate + Water | cytosol | 4.2.1.3 | B767_RS0108175 or (B767_RS0108175 and unknown gene) | -
aconitase (half-reaction B, Isocitrate hydro-lyase) | cis-Aconitate + Water ⇌ Isocitrate | cytosol | 4.2.1.3 | B767_RS0108175 or (B767_RS0108175 and unknown gene) | -
Isocitrate Dehydrogenase (NADP) | Isocitrate + Nicotinamide adenine dinucleotide phosphate → 2-Oxoglutarate + Carbon dioxide + Nicotinamide adenine dinucleotide phosphate - reduced | cytosol | 1.1.1.42 | 1221271.3.1037_7.peg or 1221271.3.1039_10.peg or 1221271.3.1039_10.peg | -
Isocitrate lyase | Isocitrate → glyoxylate + Succinate | cytosol | 4.1.3.1 | 1221271.3.3067_41.peg | -
succinate dehydrogenase | Flavin adenine dinucleotide oxidized + Succinate → Flavin adenine dinucleotide reduced + Fumarate | cytosol | - | - | -
fumarate reductase | Fumarate + Ubiquinol-8 → Ubiquinone-8 + Succinate | cytosol | 1.3.99.1 | - | -
succinate dehydrogenase (irreversible) | Ubiquinone-8 + Succinate → Fumarate + Ubiquinol-8 | cytosol | 1.3.5.2 | 1221271.3.1086_29.peg or 1221271.3.1087_33.peg | -
Fumarase | Fumarate + Water ⇌ L-malate | cytosol | 4.2.1.2 | 1221271.3.1328_36.peg or 1221271.3.3626_34.peg | -
(S)-Malate:FAD oxidoreductase, irreversible | Flavin adenine dinucleotide oxidized + L-malate → Flavin adenine dinucleotide reduced + Oxaloacetate | cytosol | - | B767_RS0113430 | -
citrate synthase | Acetyl-CoA + Water + Oxaloacetate → Citrate + Coenzyme A + proton | cytosol | 2.3.3.1, 2.3.3.16, 2.3.3.3 | - | -
Oxaloacetate synthase, reversible | Citrate + Coenzyme A + proton ⇌ Acetyl-CoA + Water + Oxaloacetate | cytosol | 2.3.3.1, 2.3.3.3, 4.1.3.7 | 1221271.3.1085.peg | -
Malate Dehydrogenase | L-malate + Nicotinamide adenine dinucleotide ⇌ proton + Nicotinamide adenine dinucleotide - reduced + Oxaloacetate | cytosol | 1.1.1.299, 1.1.1.37 | 1221271.3.61_38.peg | -
malic enzyme (NAD) | L-malate + Nicotinamide adenine dinucleotide → Carbon dioxide + Nicotinamide adenine dinucleotide - reduced + Pyruvate | cytosol | 1.1.1.38 | B767_RS0117405 | -
succinate dehydrogenase (irreversible) (menaquinone8) | Menaquinone 8 + Succinate → Fumarate + Menaquinol 8 | cytosol | - | 1221271.3.1086_29.peg or 1221271.3.1087_33.peg | -
succinyl-CoA synthetase (ADP-forming) | ATP + Coenzyme A + Succinate ⇌ ADP + hydrogenphosphate + Succinyl-CoA | cytosol | 6.2.1.5 | 1221271.3.1094_21.peg or 1221271.3.1095_20.peg | -
succinyl-CoA:enzyme N6-(dihydrolipoyl)lysine S-succinyltransferase, irreversible | dihydrolipoamide + Succinyl-CoA → S-Succinyldihydrolipoamide + Coenzyme A | cytosol | - | 1221271.3.1091_11.peg or 1221271.3.1092_12.peg or 1221271.3.1093_13.peg | -

Genes: 1221271.3.1091_11.peg, 1221271.3.1092_12.peg, 1221271.3.1093_13.peg, B767_RS0108175, 1221271.3.1328_36.peg, 1221271.3.3626_34.peg, 1221271.3.1037_7.peg, 1221271.3.1039_10.peg, 1221271.3.3067_41.peg, B767_RS0113430, 1221271.3.61_38.peg, B767_RS0117405, 1221271.3.1085.peg, B767_RS0105765, B767_RS0105760, B767_RS0105750, B767_RS0105755, 1221271.3.1086_29.peg, 1221271.3.1087_33.peg, 1221271.3.1094_21.peg, 1221271.3.1095_20.peg